Ubiquinone and other terpenoid-quinone biosynthesis - Limosilactobacillus fermentum IFO 3956
KEGG pathway lfe00130
Organism: Limosilactobacillus fermentum IFO 3956 (Prokaryotes > Bacteria > Bacilli > Limosilactobacillus)
Projected from a reference pathway through KEGG orthologs, so not all of it need apply to this organism.
Class: Metabolism > Metabolism of cofactors and vitamins

Ubiquinone (UQ), also called coenzyme Q, and plastoquinone (PQ) are electron carriers in oxidative phosphorylation and photosynthesis, respectively. The quinoid nucleus of ubiquinone is derived from the shikimate pathway; 4-hydroxybenzoate is directly formed from chorismate in bacteria, while it can be formed from either chorismate or tyrosine in yeast. The following biosynthesis of terpenoid moiety involves reactions of prenylation, decarboxylation, and three hydroxylations alternating with three methylations. The order of these reactions are somewhat different between bacteria and yeast. Phylloquinone (vitamin K1), menaquinone (vitamin K2), and tocopherol (vitamin E) are fat-soluble vitamins. Phylloquinone is a compound present in all photosynthetic plants serving as a cofactor for photosystem I-mediated electron transport. Menaquinone is an obligatory component of the electron-transfer pathway in bacteria.

[Menaquinone biosynthesis, chorismate (+ polyprenyl-PP) => menaquinol (module M00116, partly present)]
1) Chorismate <=> Isochorismate. Reaction R01717. No gene is listed for this step.
2) Isochorismate => 2-Succinyl-5-enolpyruvyl-6-hydroxy-3-cyclohexene-1-carboxylate. Reaction R08165. No gene is listed for this step.
3) 2-Succinyl-5-enolpyruvyl-6-hydroxy-3-cyclohexene-1-carboxylate => (1R,6R)-6-Hydroxy-2-succinylcyclohexa-2,4-diene-1-carboxylate. Reaction R08166. No gene is listed for this step.
4) (1R,6R)-6-Hydroxy-2-succinylcyclohexa-2,4-diene-1-carboxylate => 2-Succinylbenzoate. 2-Succinylbenzoate + H2O <=> (1R,6R)-6-Hydroxy-2-succinylcyclohexa-2,4-diene-1-carboxylate (R04031, EC 4.2.1.113). Catalysed by o-succinylbenzoate synthase: LAF_1655.
5) 2-Succinylbenzoate => 2-Succinylbenzoyl-CoA. ATP + 2-Succinylbenzoate + CoA <=> AMP + Diphosphate + 2-Succinylbenzoyl-CoA (R04030, EC 6.2.1.26). Catalysed by o-succinylbenzoate---CoA ligase: LAF_0970.
6) 2-Succinylbenzoyl-CoA <=> 1,4-Dihydroxy-2-naphthoyl-CoA. 2-Succinylbenzoyl-CoA <=> 1,4-Dihydroxy-2-naphthoyl-CoA + H2O (R07263, EC 4.1.3.36). Catalysed by naphthoate synthase: LAF_0969.
7) 1,4-Dihydroxy-2-naphthoyl-CoA => 1,4-Dihydroxy-2-naphthoate. 1,4-Dihydroxy-2-naphthoyl-CoA + H2O <=> 1,4-Dihydroxy-2-naphthoate + CoA (R07262, EC 3.1.2.28). Catalysed by 1,4-dihydroxy-2-naphthoyl-CoA hydrolase: LAF_0968.
8) 1,4-Dihydroxy-2-naphthoate + all-trans-Polyprenyl diphosphate => Demethylmenaquinol. all-trans-Polyprenyl diphosphate + 1,4-Dihydroxy-2-naphthoate <=> Demethylmenaquinol + Diphosphate + CO2 (R10757, EC 2.5.1.74). Catalysed by 1,4-dihydroxy-2-naphthoate polyprenyltransferase: LAF_1100.
9) Demethylmenaquinol => Menaquinol. Demethylmenaquinol + S-Adenosyl-L-methionine <=> Menaquinol + S-Adenosyl-L-homocysteine (R09736, EC 2.1.1.163). Catalysed by demethylmenaquinone methyltransferase / 2-methoxy-6-polyprenyl-1,4-benzoquinol methylase: LAF_1076.

[Further reactions]
  2-Methoxy-6-all-trans-polyprenyl-1,4-benzoquinol => 5-Methoxy-2-methyl-3-(all-trans-polyprenyl)benzene-1,4-diol. S-Adenosyl-L-methionine + 2-Methoxy-6-all-trans-polyprenyl-1,4-benzoquinol <=> S-Adenosyl-L-homocysteine + 5-Methoxy-2-methyl-3-(all-trans-polyprenyl)benzene-1,4-diol (R09737, EC 2.1.1.201). Catalysed by demethylmenaquinone methyltransferase / 2-methoxy-6-polyprenyl-1,4-benzoquinol methylase: LAF_1076.
  Phylloquinone => Phylloquinol. Phylloquinone + NADH + H+ <=> Phylloquinol + NAD+ (R03816, EC 1.6.5.2). Catalysed by NAD(P)H dehydrogenase (quinone): LAF_1695, LAF_1112.
  Menaquinone => Menaquinol. Menaquinone + H+ + NADH <=> Menaquinol + NAD+ (R02964, EC 1.6.5.2). Catalysed by NAD(P)H dehydrogenase (quinone): LAF_1695, LAF_1112.
  2-Polyprenyl-6-methoxy-1,4-benzoquinone + S-Adenosyl-L-methionine <=> 2-Polyprenyl-3-methyl-6-methoxy-1,4-benzoquinone + S-Adenosyl-L-homocysteine (R08774). Catalysed by demethylmenaquinone methyltransferase / 2-methoxy-6-polyprenyl-1,4-benzoquinol methylase: LAF_1076.

[Compounds on the reference map, across all species]
L-Tyrosine; 4-Hydroxybenzoate; p-Coumaroyl-CoA; Chorismate; Geranyl diphosphate; Geranylgeranyl diphosphate; Ubiquinol; trans-Cinnamate; Homogentisate; 4-Coumarate; Menaquinone; Isochorismate; 3-(4-Hydroxyphenyl)pyruvate; Phylloquinone; alpha-Tocopherol; gamma-Tocopherol; 2-Succinylbenzoate; 4-Hydroxybenzoyl-CoA; 2-Succinylbenzoyl-CoA; Phylloquinol; 1,4-Dihydroxy-2-naphthoate; (R)-3-(4-Hydroxyphenyl)lactate; 4-(beta-D-Glucosyloxy)benzoate; all-trans-Nonaprenyl diphosphate; Phytyl diphosphate; 2-Polyprenylphenol; (1R,6R)-6-Hydroxy-2-succinylcyclohexa-2,4-diene-1-carboxylate; Menaquinol; all-trans-Polyprenyl diphosphate; 4-Hydroxy-3-polyprenylbenzoate; Vitamin K1 epoxide; Spirodilactone; Geranylhydroquinone; 2-Phytyl-1,4-naphthoquinone; delta-Tocopherol; beta-Tocopherol; alpha-Tocotrienol; beta-Tocotrienol; gamma-Tocotrienol; delta-Tocotrienol; 1,4-Dihydroxy-2-naphthoyl-CoA; 2-Methyl-6-phytylquinol; 2,3-Dimethyl-5-phytylquinol; 2-Succinyl-5-enolpyruvyl-6-hydroxy-3-cyclohexene-1-carboxylate; Plastoquinol-9; Futalosine; Dehypoxanthine futalosine; Cyclic dehypoxanthine futalosine; 1,4-Dihydroxy-6-naphthoate; Shikonin; 2-Polyprenyl-6-hydroxyphenol; 2-Polyprenyl-6-methoxyphenol; 3,4-Dihydroxy-5-polyprenylbenzoate; 3-Methoxy-4-hydroxy-5-polyprenylbenzoate; 2-Methyl-6-solanyl-1,4-benzoquinol; Geranyl-hydroxybenzoate; 3''-Hydroxy-geranylhydroquinone; Deoxyshikonin; Dihydroechinofuran; Dihydroshikonofuran; Demethylmenaquinol; 2-Methoxy-6-all-trans-polyprenyl-1,4-benzoquinol; 5-Methoxy-2-methyl-3-(all-trans-polyprenyl)benzene-1,4-diol; 2,3-Epoxymenaquinone; 6-Geranylgeranyl-2-methylbenzene-1,4-diol; 6-Geranylgeranyl-2,3-dimethylbenzene-1,4-diol; 3-[(1-Carboxyvinyl)oxy]benzoate; 6-Amino-6-deoxyfutalosine; Demethylphylloquinol; 3-Demethylubiquinol; 2-Carboxy-1,4-naphthoquinone

[Related pathways]
  Oxidative phosphorylation; Phenylalanine, tyrosine and tryptophan biosynthesis; Terpenoid backbone biosynthesis
